# Cardiolipin Biosynthesis CL(i-15:0/17:0/17:0/i-19:0) (PW323326)

Organism: Mus musculus
Category: Metabolic
Propagated by homology from PW239352

## Summary
Cardiolipin (CL) is an important component of the inner mitochondrial membrane where it constitutes about 20% of the total lipid composition. It is essential for the optimal function of numerous enzymes that are involved in mitochondrial energy metabolism (Wikipedia). Cardiolipin biosynthesis occurs mainly in the mitochondria, but there also exists an alternative synthesis route for CDP-diacylglycerol that takes place in the endoplasmic reticulum. This second route may supplement this pathway. All membrane-localized enzymes are coloured dark green in the image. First, dihydroxyacetone phosphate (or glycerone phosphate) from glycolysis is used by the cytosolic enzyme glycerol-3-phosphate dehydrogenase [NAD(+)] to synthesize sn-glycerol 3-phosphate. Second, the mitochondrial outer membrane enzyme glycerol-3-phosphate acyltransferase esterifies an acyl-group to the sn-1 position of sn-glycerol 3-phosphate to form 1-acyl-sn-glycerol 3-phosphate (lysophosphatidic acid or LPA). Third, the enzyme 1-acyl-sn-glycerol-3-phosphate acyltransferase converts LPA into phosphatidic acid (PA or 1,2-diacyl-sn-glycerol 3-phosphate) by esterifying an acyl-group to the sn-2 position of the glycerol backbone. PA is then transferred to the inner mitochondrial membrane to continue cardiolipin synthesis. Fourth, magnesium-dependent phosphatidate cytidylyltransferase catalyzes the conversion of PA into CDP-diacylglycerol. Fifth, CDP-diacylglycerol--glycerol-3-phosphate 3-phosphatidyltransferase synthesizes phosphatidylglycerophosphate (PGP). Sixth, phosphatidylglycerophosphatase and protein-tyrosine phosphatase dephosphorylates PGP to form phosphatidylglycerol (PG). Last, cardiolipin synthase catalyzes the synthesis of cardiolipin by transferring a phosphatidyl group from a second CDP-diacylglycerol to PG. It requires a divalent metal cation cofactor.

## Proteins
Glycerol-3-phosphate dehydrogenase [NAD(+)], cytoplasmic (Gpd1, P13707); Glycerol-3-phosphate dehydrogenase [NAD(+)], cytoplasmic (Gpd1, Q5DTS5); 1-Acyl-sn-glycerol-3-phosphate acyltransferase epsilon (Agpat5, Q9D1E8); 1-acyl-sn-glycerol-3-phosphate acyltransferase epsilon (Agpat5, Q8CGN6); Phosphatidate cytidylyltransferase 2 (Cds2, Q99L43); Phosphatidate cytidylyltransferase 2 (Cds2, Q6NSU1); CDP-diacylglycerol--glycerol-3-phosphate 3-phosphatidyltransferase, mitochondrial (Pgs1, Q8BHF7); CDP-diacylglycerol--glycerol-3-phosphate 3-phosphatidyltransferase, mitochondrial (Pgs1, Q8R4R7); Phosphatidylglycerophosphatase and protein-tyrosine phosphatase 1 (Ptpmt1, Q66GT5); Phosphatidylglycerophosphatase and protein-tyrosine phosphatase 1 (Ptpmt1, Q9D622); Glycerol-3-phosphate acyltransferase; Cardiolipin synthase

## Genes in the diagram
Gpam, Crls1

## Metabolites
Coenzyme A; Cytidine monophosphate; Cytidine triphosphate; Dihydroxyacetone phosphate; Glycerol 3-phosphate; Heptadecanoyl-CoA; Hydrogen Ion; Isopentadecanoyl-CoA; LysoPA(i-15:0/0:0); NAD; NADH; PG(16:0/16:0); Phosphate; Pyrophosphate; Water

## Reactions among these elements
1. Dihydroxyacetone phosphate + NADH => Glycerol 3-phosphate + NAD; catalyst: Glycerol-3-phosphate dehydrogenase [NAD(+)], cytoplasmic (Gpd1)
2. Isopentadecanoyl-CoA + Glycerol 3-phosphate => Coenzyme A + LysoPA(i-15:0/0:0); catalyst: Glycerol-3-phosphate acyltransferase